adenine and adenosine salvage V in Escherichia albertii
Subsystem of Escherichia_albertii_Metacyc (JunGeng/Microbiota-D3), a genome-scale metabolic model of Escherichia albertii. It holds 3 reactions and 4 genes.

1. adenosine phosphorylase (ADENPHOSPHOR-RXN), EC 2.4.2.1
   adenosine + phosphate <=> adenine + alpha-D-ribose-1-phosphate  (system)
   Genes: deoD [WP_000224873.1] or ppnP [WP_000941956.1]

2. adenosine deaminase (ADENODEAMIN-RXN), EC 3.5.4.4
   adenosine + H+ + H2O => ammonium + inosine  (system)
   Genes: add [WP_000567526.1]

3. inosine kinase (INOSINEKIN-RXN), EC 2.7.1.73
   ATP + inosine => ADP + IMP + H+  (system)
   Genes: WP_000671569.1